KBase model GCF_000470775.1: Oxidative Phosphorylation
Organism: Leifsonia xyli subsp. cynodontis DSM 46306
6 reactions and 11 genes.
The model file names no subsystems; reactions are grouped by the subsystem or pathway that their identifiers have in BiGG, VMH, KEGG or MetaCyc, so a group may be only a fragment of its pathway.

- 2 H+ [cytosol] + H2 [cytosol] + Ubiquinone-8 [cytosol] => 2 H+ [extracellular space] + Ubiquinol-8 [cytosol]. hydrogenase (ubiquinone-8: 2 protons) (EC 1.18.99.1), encoded by O159_RS06530.
- FADH2 + Ubiquinone-8 => FAD + H+ + Ubiquinol-8 in the cytosol. succinate dehyrdogenase, encoded by (O159_RS02015 and O159_RS02010) or O159_RS02025 or O159_RS02020.
- NADH + H+ + 2-Demethylmenaquinone 8 => NAD + 2-Demethylmenaquinol 8 in the cytosol. quinone reductase (EC 1.6.5.2, 1.6.5.3), encoded by O159_RS08915.
- NADH [cytosol] + NADP [cytosol] + 2 H+ [extracellular space] <=> NAD [cytosol] + NADPH [cytosol] + 2 H+ [cytosol]. NAD(P) transhydrogenase (EC 1.6.1.1), encoded by O159_RS04310 and O159_RS04305.
- NADH + H+ + Menaquinone 8 => NAD + Menaquinol 8 in the cytosol. NADH dehydrogenase (menaquinone-8 & 0 protons) (EC 1.6.5.3), encoded by O159_RS08915.
- 0.5 O2 [cytosol] + 2 H+ [cytosol] + Menaquinol 8 [cytosol] => H2O [cytosol] + 2 H+ [extracellular space] + Menaquinone 8 [cytosol]. cytochrome oxidase bd (menaquinol-8: 2 protons), encoded by O159_RS07295 or O159_RS06530 or O159_RS07290 or O159_RS06525 or O159_RS02025.